PWY-7219, PWY-7229, PWY-6126 in Lactiplantibacillus plantarum WCFS1
Subsystem of Generated from BioCyc Pathway/Genome Database (SystemsBioinformatics/pub-data), a genome-scale metabolic model of Lactiplantibacillus plantarum WCFS1. It holds 3 reactions and 3 genes.

reaction | equation | compartment | EC | gene rule | PMID
IMP:L-aspartate ligase (GDP-forming) | L-aspartate + IMP + GTP → adenylo-succinate + GDP + phosphate + 2 H+ | CCO-CYTOSOL | 6.3.4.4 | lp_3270 | -
N6-(1,2-Dicarboxyethyl)AMP AMP-lyase | adenylo-succinate → fumarate + AMP | CCO-CYTOSOL | 4.3.2.2 | lp_3269 | -
ATP:AMP phosphotransferase | AMP + ATP ⇌ 2 ADP | CCO-CYTOSOL | 2.7.4.3 | lp_1058 | -

Genes: lp_3270, lp_3269, lp_1058